Cardiolipin Biosynthesis CL(18:1(9Z)/22:5(4Z,7Z,10Z,13Z,16Z)/18:1(9Z)/18:4(6Z,9Z,12Z,15Z)) (SMP0654924)

Organism: Rattus norvegicus
Category: Metabolite Pathway / Metabolic

Description:
Cardiolipin (CL) is an important component of the inner mitochondrial membrane where it constitutes about 20% of the total lipid composition. It is essential for the optimal function of numerous enzymes that are involved in mitochondrial energy metabolism (Wikipedia). Cardiolipin biosynthesis occurs mainly in the mitochondria, but there also exists an alternative synthesis route for CDP-diacylglycerol that takes place in the endoplasmic reticulum. This second route may supplement this pathway. All membrane-localized enzymes are coloured dark green in the image. First, dihydroxyacetone phosphate (or glycerone phosphate) from glycolysis is used by the cytosolic enzyme glycerol-3-phosphate dehydrogenase [NAD(+)] to synthesize sn-glycerol 3-phosphate. Second, the mitochondrial outer membrane enzyme glycerol-3-phosphate acyltransferase esterifies an acyl-group to the sn-1 position of sn-glycerol 3-phosphate to form 1-acyl-sn-glycerol 3-phosphate (lysophosphatidic acid or LPA). Third, the enzyme 1-acyl-sn-glycerol-3-phosphate acyltransferase converts LPA into phosphatidic acid (PA or 1,2-diacyl-sn-glycerol 3-phosphate) by esterifying an acyl-group to the sn-2 position of the glycerol backbone. PA is then transferred to the inner mitochondrial membrane to continue cardiolipin synthesis. Fourth, magnesium-dependent phosphatidate cytidylyltransferase catalyzes the conversion of PA into CDP-diacylglycerol. Fifth, CDP-diacylglycerol--glycerol-3-phosphate 3-phosphatidyltransferase synthesizes phosphatidylglycerophosphate (PGP). Sixth, phosphatidylglycerophosphatase and protein-tyrosine phosphatase dephosphorylates PGP to form phosphatidylglycerol (PG). Last, cardiolipin synthase catalyzes the synthesis of cardiolipin by transferring a phosphatidyl group from a second CDP-diacylglycerol to PG. It requires a divalent metal cation cofactor.

References:
PMID 15057822, PMID 22673903, PMID 15489334, PMID 15632090